# Styrene degradation - Enterococcus faecium Aus0004
KEGG pathway efc00643
Organism: Enterococcus faecium Aus0004 (Prokaryotes > Bacteria > Bacilli > Enterococcus)
Derived from the reference map by orthology, which does not show that the pathway is active here.
Class: Metabolism > Xenobiotics biodegradation and metabolism

Reactions
- Acrylamide => Acrylic acid. Acrylic acid + Ammonia <=> Acrylamide + H2O (R05551, EC 3.5.1.4). Catalysed by amidase: EFAU004_00894.
- 3-Vinylcatechol => 2-Hydroxy-6-oxoocta-2,4,7-trienoate. 3-Vinylcatechol + Oxygen <=> 2-Hydroxy-6-oxoocta-2,4,7-trienoate (R05404, EC 1.13.11.2). Catalysed by catechol 2,3-dioxygenase: EFAU004_02325.
- 2-Phenylacetamide => Phenylacetic acid. 2-Phenylacetamide + H2O <=> Phenylacetic acid + Ammonia (R02540, EC 3.5.1.4). Catalysed by amidase: EFAU004_00894.
